# Biosynthesis of nucleotide sugars - Yersinia pseudotuberculosis EP2/+
KEGG pathway ypr01250
Organism: Yersinia pseudotuberculosis EP2/+ (Prokaryotes > Bacteria > Enterobacteria > Yersinia)
Derived from the reference map by orthology, which does not show that the pathway is active here.
Class: Pathway map

[UDP-MurNAc biosynthesis, Fru-6P => UDP-MurNAc (module M00995, complete in this genome)]
(1) D-Fructose 6-phosphate => D-Glucosamine 6-phosphate. L-Glutamine + D-Fructose 6-phosphate <=> L-Glutamate + D-Glucosamine 6-phosphate (R00768, EC 2.6.1.16). Catalysed by glutamine---fructose-6-phosphate transaminase (isomerizing): glmS (BZ20_2137).
(2) D-Glucosamine 6-phosphate => alpha-D-Glucosamine 1-phosphate. alpha-D-Glucosamine 1-phosphate <=> D-Glucosamine 6-phosphate (R02060, EC 5.4.2.10). Catalysed by phosphoglucosamine mutase: glmM (BZ20_1632).
(3) alpha-D-Glucosamine 1-phosphate => N-Acetyl-alpha-D-glucosamine 1-phosphate. Acetyl-CoA + alpha-D-Glucosamine 1-phosphate <=> CoA + N-Acetyl-alpha-D-glucosamine 1-phosphate (R05332, EC 2.3.1.157). Catalysed by bifunctional UDP-N-acetylglucosamine pyrophosphorylase / glucosamine-1-phosphate N-acetyltransferase: glmU (BZ20_2136).
(4) N-Acetyl-alpha-D-glucosamine 1-phosphate => UDP-N-acetyl-alpha-D-glucosamine. UTP + N-Acetyl-alpha-D-glucosamine 1-phosphate <=> Diphosphate + UDP-N-acetyl-alpha-D-glucosamine (R00416, EC 2.7.7.23). Catalysed by bifunctional UDP-N-acetylglucosamine pyrophosphorylase / glucosamine-1-phosphate N-acetyltransferase: glmU.
(5) UDP-N-acetyl-alpha-D-glucosamine => UDP-N-acetyl-3-(1-carboxyvinyl)-D-glucosamine. Phosphoenolpyruvate + UDP-N-acetyl-alpha-D-glucosamine <=> UDP-N-acetyl-3-(1-carboxyvinyl)-D-glucosamine + Orthophosphate (R00660, EC 2.5.1.7). Catalysed by UDP-N-acetylglucosamine 1-carboxyvinyltransferase: murA (BZ20_2603).
(6) UDP-N-acetyl-3-(1-carboxyvinyl)-D-glucosamine => UDP-N-acetylmuramate. UDP-N-acetylmuramate + NAD+ <=> UDP-N-acetyl-3-(1-carboxyvinyl)-D-glucosamine + NADH + H+ (R03191, EC 1.3.1.98). Catalysed by UDP-N-acetylmuramate dehydrogenase: murB (BZ20_1847). Alternatively: UDP-N-acetylmuramate + NADP+ <=> UDP-N-acetyl-3-(1-carboxyvinyl)-D-glucosamine + NADPH + H+ (R03192, EC 1.3.1.98). Catalysed by UDP-N-acetylmuramate dehydrogenase: murB.

[ADP-LDmanHep biosynthesis, sedoheptulose-7P => ADP-LDmanHep (module M00064, complete in this genome)]
(1) Sedoheptulose 7-phosphate <=> D-glycero-beta-D-manno-Heptose 7-phosphate (R05645, EC 5.3.1.28). Catalysed by D-sedoheptulose 7-phosphate isomerase: gmhA (BZ20_1034), gmhA (BZ20_1163).
(2) D-glycero-beta-D-manno-Heptose 7-phosphate => D-glycero-beta-D-manno-Heptose 1,7-bisphosphate. ATP + D-glycero-beta-D-manno-Heptose 7-phosphate <=> ADP + D-glycero-beta-D-manno-Heptose 1,7-bisphosphate (R05646, EC 2.7.1.167). Catalysed by D-beta-D-heptose 7-phosphate kinase / D-beta-D-heptose 1-phosphate adenosyltransferase: rfaE1 (BZ20_2716).
(3) D-glycero-beta-D-manno-Heptose 1,7-bisphosphate => D-glycero-beta-D-manno-Heptose 1-phosphate. D-glycero-beta-D-manno-Heptose 1,7-bisphosphate + H2O <=> D-glycero-beta-D-manno-Heptose 1-phosphate + Orthophosphate (R05647, EC 3.1.3.82). Catalysed by D-glycero-D-manno-heptose 1,7-bisphosphate phosphatase: gmhB (BZ20_1032), gmhB (BZ20_3193).
(4) D-glycero-beta-D-manno-Heptose 1-phosphate => ADP-D-glycero-beta-D-manno-heptose. ATP + D-glycero-beta-D-manno-Heptose 1-phosphate <=> Diphosphate + ADP-D-glycero-beta-D-manno-heptose (R05644, EC 2.7.7.70). Catalysed by D-beta-D-heptose 7-phosphate kinase / D-beta-D-heptose 1-phosphate adenosyltransferase: rfaE1.
(5) ADP-D-glycero-beta-D-manno-heptose <=> ADP-L-glycero-beta-D-manno-heptose (R05176, EC 5.1.3.20). Catalysed by ADP-L-glycero-D-manno-heptose 6-epimerase: rfaD (BZ20_2066).

[CDP-Abe biosynthesis, Glc-1P => CDP-Abe (module M01030, complete in this genome)]
(1) D-Glucose 1-phosphate => CDP-glucose. CTP + D-Glucose 1-phosphate <=> Diphosphate + CDP-glucose (R00956, EC 2.7.7.33). Catalysed by glucose-1-phosphate cytidylyltransferase: rfbF (BZ20_1047).
(2) CDP-glucose => CDP-4-dehydro-6-deoxy-D-glucose. CDP-glucose <=> CDP-4-dehydro-6-deoxy-D-glucose + H2O (R02426, EC 4.2.1.45). Catalysed by CDP-glucose 4,6-dehydratase: rfbG (BZ20_1046).
(3) CDP-4-dehydro-6-deoxy-D-glucose => CDP-4-dehydro-3,6-dideoxy-D-glucose. CDP-4-dehydro-3,6-dideoxy-D-glucose + NAD+ + H2O <=> CDP-4-dehydro-6-deoxy-D-glucose + NADH + H+ (R03391, EC 1.17.1.1). Catalysed by CDP-4-dehydro-6-deoxyglucose reductase, E3: ascD (BZ20_1048); CDP-4-dehydro-6-deoxyglucose reductase, E1: ddhC (BZ20_1045). Alternatively: CDP-4-dehydro-3,6-dideoxy-D-glucose + NADP+ + H2O <=> CDP-4-dehydro-6-deoxy-D-glucose + NADPH + H+ (R03392, EC 1.17.1.1). Catalysed by CDP-4-dehydro-6-deoxyglucose reductase, E3: ascD; CDP-4-dehydro-6-deoxyglucose reductase, E1: ddhC.
(4) CDP-4-dehydro-3,6-dideoxy-D-glucose => CDP-abequose. CDP-4-dehydro-3,6-dideoxy-D-glucose + NADPH + H+ <=> CDP-abequose + NADP+ (R08711, EC 1.1.1.341). Catalysed by CDP-abequose synthase: BZ20_1044.

[CMP-KDO biosynthesis, ribulose-5P => CMP-KDO (module M00063, complete in this genome)]
(1) D-Ribulose 5-phosphate => D-Arabinose 5-phosphate. D-Arabinose 5-phosphate <=> D-Ribulose 5-phosphate (R01530, EC 5.3.1.13). Catalysed by arabinose-5-phosphate isomerase: BZ20_2595.
(2) D-Arabinose 5-phosphate => 3-Deoxy-D-manno-octulosonate 8-phosphate. 3-Deoxy-D-manno-octulosonate 8-phosphate + Orthophosphate <=> Phosphoenolpyruvate + D-Arabinose 5-phosphate + H2O (R03254, EC 2.5.1.55). Catalysed by 2-dehydro-3-deoxyphosphooctonate aldolase (KDO 8-P synthase): kdsA (BZ20_104).
(3) 3-Deoxy-D-manno-octulosonate 8-phosphate => 3-Deoxy-D-manno-octulosonate. 3-Deoxy-D-manno-octulosonate 8-phosphate + H2O <=> 3-Deoxy-D-manno-octulosonate + Orthophosphate (R03350, EC 3.1.3.45). Catalysed by 3-deoxy-D-manno-octulosonate 8-phosphate phosphatase (KDO 8-P phosphatase): kdsC (BZ20_2594).
(4) 3-Deoxy-D-manno-octulosonate => CMP-3-deoxy-D-manno-octulosonate. CTP + 3-Deoxy-D-manno-octulosonate <=> Diphosphate + CMP-3-deoxy-D-manno-octulosonate (R03351, EC 2.7.7.38). Catalysed by 3-deoxy-manno-octulosonate cytidylyltransferase (CMP-KDO synthetase): kdsB (BZ20_550).

[Und-P-alpha-L-Ara4N biosynthesis, UDP-Glc => UDP-L-Ara4FN => Und-P-alpha-L-Ara4N (module M00761, complete in this genome)]
(1) UDP-glucose => UDP-glucuronate. UDP-glucose + H2O + 2 NAD+ <=> UDP-glucuronate + 2 NADH + 2 H+ (R00286, EC 1.1.1.22). Catalysed by UDPglucose 6-dehydrogenase: BZ20_9.
(2) UDP-glucuronate => UDP-L-Ara4O. UDP-glucuronate + NAD+ <=> UDP-L-Ara4O + CO2 + NADH + H+ (R07658, EC 1.1.1.305). Catalysed by UDP-4-amino-4-deoxy-L-arabinose formyltransferase / UDP-glucuronic acid dehydrogenase (UDP-4-keto-hexauronic acid decarboxylating): BZ20_3915.
(3) UDP-L-Ara4O => UDP-L-Ara4N. UDP-L-Ara4O + L-Glutamate <=> UDP-L-Ara4N + 2-Oxoglutarate (R07659, EC 2.6.1.87). Catalysed by UDP-4-amino-4-deoxy-L-arabinose-oxoglutarate aminotransferase: BZ20_3913.
(4) UDP-L-Ara4N => UDP-L-Ara4FN. 10-Formyltetrahydrofolate + UDP-L-Ara4N <=> Tetrahydrofolate + UDP-L-Ara4FN (R07660, EC 2.1.2.13). Catalysed by UDP-4-amino-4-deoxy-L-arabinose formyltransferase / UDP-glucuronic acid dehydrogenase (UDP-4-keto-hexauronic acid decarboxylating): BZ20_3915.
(5) UDP-L-Ara4FN => Undecaprenyl phosphate alpha-L-Ara4FN. UDP-L-Ara4FN + di-trans,poly-cis-Undecaprenyl phosphate <=> Undecaprenyl phosphate alpha-L-Ara4FN + UDP (R07661, EC 2.4.2.53). Catalysed by undecaprenyl-phosphate 4-deoxy-4-formamido-L-arabinose transferase: arnC (BZ20_3914).
(6) Undecaprenyl phosphate alpha-L-Ara4FN => Undecaprenyl phosphate alpha-L-Ara4N. Undecaprenyl phosphate alpha-L-Ara4FN + H2O <=> Undecaprenyl phosphate alpha-L-Ara4N + Formate (R07662, EC 3.5.1.-). Catalysed by undecaprenyl phosphate-alpha-L-ara4FN deformylase: BZ20_3916.

[GDP-DDmanHep biosynthesis, sedoheptulose-7P => GDP-DDmanHep (module M01028, complete in this genome)]
(1) Sedoheptulose 7-phosphate <=> D-glycero-alpha-D-manno-Heptose 7-phosphate (R09769, EC 5.3.1.28). Catalysed by D-sedoheptulose 7-phosphate isomerase: gmhA.
(2) D-glycero-alpha-D-manno-Heptose 7-phosphate => D-glycero-alpha-D-manno-Heptose 1,7-bisphosphate. D-glycero-alpha-D-manno-Heptose 7-phosphate + ATP <=> D-glycero-alpha-D-manno-Heptose 1,7-bisphosphate + ADP (R09770, EC 2.7.1.168). Catalysed by D-glycero-alpha-D-manno-heptose-7-phosphate kinase: BZ20_1035.
(3) D-glycero-alpha-D-manno-Heptose 1,7-bisphosphate => D-glycero-alpha-D-manno-Heptose 1-phosphate. D-glycero-alpha-D-manno-Heptose 1,7-bisphosphate + H2O <=> D-glycero-alpha-D-manno-Heptose 1-phosphate + Orthophosphate (R09771, EC 3.1.3.83). Catalysed by D-glycero-D-manno-heptose 1,7-bisphosphate phosphatase: gmhB.
(4) D-glycero-alpha-D-manno-Heptose 1-phosphate => GDP-D-glycero-alpha-D-manno-heptose. D-glycero-alpha-D-manno-Heptose 1-phosphate + GTP <=> GDP-D-glycero-alpha-D-manno-heptose + Diphosphate (R09772, EC 2.7.7.71). Catalysed by D-glycero-alpha-D-manno-heptose 1-phosphate guanylyltransferase: BZ20_1033.

[dTDP-D-Fuc4NAc biosynthesis, Glc-1P => dTDP-D-Fuc4NAc (module M01025, complete in this genome)]
(1) D-Glucose 1-phosphate => dTDP-glucose. dTTP + D-Glucose 1-phosphate <=> Diphosphate + dTDP-glucose (R02328, EC 2.7.7.24). Catalysed by glucose-1-phosphate thymidylyltransferase: rfbA (BZ20_1952).
(2) dTDP-glucose => dTDP-4-oxo-6-deoxy-D-glucose. dTDP-glucose <=> dTDP-4-oxo-6-deoxy-D-glucose + H2O (R06513, EC 4.2.1.46). Catalysed by dTDP-glucose 4,6-dehydratase: rfbB (BZ20_1953).
(3) dTDP-4-oxo-6-deoxy-D-glucose => dTDP-4-amino-4,6-dideoxy-D-galactose. dTDP-4-amino-4,6-dideoxy-D-galactose + 2-Oxoglutarate <=> dTDP-4-oxo-6-deoxy-D-glucose + L-Glutamate (R04438, EC 2.6.1.59). Catalysed by dTDP-4-amino-4,6-dideoxygalactose transaminase: wecE (BZ20_1950).
(4) dTDP-4-amino-4,6-dideoxy-D-galactose => dTDP-4-acetamido-4,6-dideoxy-alpha-D-galactose. Acetyl-CoA + dTDP-4-amino-4,6-dideoxy-D-galactose <=> CoA + dTDP-4-acetamido-4,6-dideoxy-alpha-D-galactose (R10142, EC 2.3.1.210). Catalysed by dTDP-4-amino-4,6-dideoxy-D-galactose acyltransferase: wecD (BZ20_1951).

[UDP-Glc biosynthesis, Glc => UDP-Glc (module M00549, complete in this genome)]
(1) alpha-D-Glucose => alpha-D-Glucose 6-phosphate. ATP + alpha-D-Glucose <=> ADP + alpha-D-Glucose 6-phosphate (R01786, EC 2.7.1.2). Catalysed by glucokinase: glk (BZ20_3508).
(2) alpha-D-Glucose 6-phosphate => D-Glucose 1-phosphate. D-Glucose 1-phosphate <=> alpha-D-Glucose 6-phosphate (R00959, EC 5.4.2.2). Catalysed by phosphoglucomutase: pgm (BZ20_3249).
(3) D-Glucose 1-phosphate => UDP-glucose. UTP + D-Glucose 1-phosphate <=> Diphosphate + UDP-glucose (R00289, EC 2.7.7.9). Catalysed by UTP--glucose-1-phosphate uridylyltransferase: galU (BZ20_412), galU (BZ20_413).

[UDP-Gal biosynthesis, Gal => UDP-Gal (module M00554, complete in this genome)]
(1) alpha-D-Galactose => alpha-D-Galactose 1-phosphate. ATP + alpha-D-Galactose <=> ADP + alpha-D-Galactose 1-phosphate (R01092, EC 2.7.1.6). Catalysed by galactokinase: galK (BZ20_826).
(2) alpha-D-Galactose 1-phosphate => UDP-alpha-D-galactose. UDP-glucose + alpha-D-Galactose 1-phosphate <=> D-Glucose 1-phosphate + UDP-alpha-D-galactose (R00955, EC 2.7.7.12). Catalysed by UDPglucose--hexose-1-phosphate uridylyltransferase: galT (BZ20_825).

[UDP-ManNAcA biosynthesis, UDP-GlcNAc => UDP-ManNAcA (module M01014, complete in this genome)]
(1) UDP-N-acetyl-alpha-D-glucosamine <=> UDP-N-acetyl-D-mannosamine (R00420, EC 5.1.3.14). Catalysed by UDP-N-acetylglucosamine 2-epimerase (non-hydrolysing): BZ20_1955.
(2) UDP-N-acetyl-D-mannosamine => UDP-N-acetyl-D-mannosaminouronate. UDP-N-acetyl-D-mannosamine + 2 NAD+ + H2O <=> UDP-N-acetyl-D-mannosaminouronate + 2 NADH + 2 H+ (R03317, EC 1.1.1.336). Catalysed by UDP-N-acetyl-D-mannosaminuronic acid dehydrogenase: BZ20_1954.

[GDP-Man biosynthesis, Fru-6P => GDP-Man (module M01000, partly present)]
(1) D-Fructose 6-phosphate <=> D-Mannose 6-phosphate. D-Mannose 6-phosphate <=> D-Fructose 6-phosphate (R00772, EC 5.3.1.8). Catalysed by mannose-6-phosphate isomerase: manA (BZ20_4067).
(2) D-Mannose 6-phosphate <=> D-Mannose 1-phosphate (R01818, EC 5.4.2.8). Catalysed by phosphomannomutase: BZ20_3689.
(3) D-Mannose 1-phosphate => GDP-mannose. Reaction R00885. No gene is listed for this step.

[GDP-D-Rha biosynthesis, GDP-Man => GDP-D-Rha (module M01018, partly present)]
(1) GDP-mannose => GDP-4-dehydro-6-deoxy-D-mannose. Reaction R00888. No gene is listed for this step.
(2) GDP-4-dehydro-6-deoxy-D-mannose => GDP-6-deoxy-D-mannose. GDP-6-deoxy-D-mannose + NAD+ <=> GDP-4-dehydro-6-deoxy-D-mannose + NADH + H+ (R03397, EC 1.1.1.281). Catalysed by GDP-4-dehydro-6-deoxy-D-mannose reductase: BZ20_1036. Alternatively: GDP-6-deoxy-D-mannose + NADP+ <=> GDP-4-dehydro-6-deoxy-D-mannose + NADPH + H+ (R03399, EC 1.1.1.281). Catalysed by GDP-4-dehydro-6-deoxy-D-mannose reductase: BZ20_1036.

[Further reactions]
* 1,6-Anhydro-N-acetyl-beta-muramate => N-Acetylmuramic acid 6-phosphate. ATP + 1,6-Anhydro-N-acetyl-beta-muramate + H2O <=> ADP + N-Acetylmuramic acid 6-phosphate (R12755, EC 2.7.1.170). Catalysed by anhydro-N-acetylmuramic acid kinase: BZ20_3964.
* UDP-glucose <=> UDP-alpha-D-galactose (R00291, EC 5.1.3.2). Catalysed by UDP-glucose 4-epimerase: galE (BZ20_824).
* D-Glucose 1-phosphate => ADP-glucose. ATP + D-Glucose 1-phosphate <=> Diphosphate + ADP-glucose (R00948, EC 2.7.7.27). Catalysed by glucose-1-phosphate adenylyltransferase: glgC (BZ20_2309).
* alpha-D-Glucose 6-phosphate <=> D-Fructose 6-phosphate (R13199, EC 5.3.1.9). Catalysed by glucose-6-phosphate isomerase: pgi (BZ20_2458).
* D-Fructose => D-Fructose 6-phosphate. ATP + D-Fructose <=> ADP + D-Fructose 6-phosphate (R00760, EC 2.7.1.4). Catalysed by fructokinase: BZ20_1132.

[Modules complete in this genome]
* CMP-KDO biosynthesis, ribulose-5P => CMP-KDO (M00063)
* ADP-LDmanHep biosynthesis, sedoheptulose-7P => ADP-LDmanHep (M00064)
* UDP-Glc biosynthesis, Glc => UDP-Glc (M00549)
* Und-P-alpha-L-Ara4N biosynthesis, UDP-Glc => UDP-L-Ara4FN => Und-P-alpha-L-Ara4N (M00761)
* UDP-Gal biosynthesis, Gal => UDP-Gal (M00554)
* UDP-GlcNAc biosynthesis, prokaryotes, Fru-6P => UDP-GlcNAc (M00909)
* UDP-MurNAc biosynthesis, Fru-6P => UDP-MurNAc (M00995)
* GDP-DDmanHep biosynthesis, sedoheptulose-7P => GDP-DDmanHep (M01028)
* CDP-Abe biosynthesis, Glc-1P => CDP-Abe (M01030)
* UDP-ManNAcA biosynthesis, UDP-GlcNAc => UDP-ManNAcA (M01014)
* dTDP-D-Fuc4NAc biosynthesis, Glc-1P => dTDP-D-Fuc4NAc (M01025)
